Chloroalkane and chloroalkene degradation - Xanthomonas oryzae pv. oryzae PXO86
KEGG pathway xoy00625
Organism: Xanthomonas oryzae pv. oryzae PXO86 (Prokaryotes > Bacteria > other Gammaproteobacteria > Xanthomonas)
Genes are placed on KEGG's reference pathway by orthology. The organism may not use every step.
Class: Metabolism > Xenobiotics biodegradation and metabolism

Reactions
Chloroacetaldehyde => Chloroacetic acid. Chloroacetaldehyde + NAD+ + H2O <=> Chloroacetic acid + NADH + H+ (R05286, EC 1.2.1.3). Catalysed by aldehyde dehydrogenase (NAD+): AZ54_05250.
trans-3-Chloro-2-propene-1-ol => trans-3-Chloroallyl aldehyde. trans-3-Chloro-2-propene-1-ol + NAD+ <=> trans-3-Chloroallyl aldehyde + NADH + H+ (R05233, EC 1.1.1.1). Catalysed by alcohol dehydrogenase: AZ54_16730; S-(hydroxymethyl)glutathione dehydrogenase / alcohol dehydrogenase: AZ54_04535.
trans-3-Chloroallyl aldehyde => trans-3-Chloroacrylic acid. trans-3-Chloroallyl aldehyde + H2O <=> trans-3-Chloroacrylic acid + 2 H+ (R05237, EC 1.2.1.3). Catalysed by aldehyde dehydrogenase (NAD+): AZ54_05250.
cis-3-Chloro-2-propene-1-ol => cis-3-Chloroallyl aldehyde. cis-3-Chloro-2-propene-1-ol + NAD+ <=> cis-3-Chloroallyl aldehyde + NADH + H+ (R05234, EC 1.1.1.1). Catalysed by alcohol dehydrogenase: AZ54_16730; S-(hydroxymethyl)glutathione dehydrogenase / alcohol dehydrogenase: AZ54_04535.
cis-3-Chloroallyl aldehyde => cis-3-Chloroacrylic acid. cis-3-Chloroallyl aldehyde + H2O <=> cis-3-Chloroacrylic acid + 2 H+ (R05238, EC 1.2.1.3). Catalysed by aldehyde dehydrogenase (NAD+): AZ54_05250.
